UTP and CTP dephosphorylation II in an organism or community that the file does not name
Subsystem of GCA_900637515.1 (dienerlab/2026_strain_course), a genome-scale metabolic model of an organism or community that the file does not name. It holds 3 reactions and 2 genes.

reaction | equation | compartment | EC | gene rule | PMID
ATP phosphohydrolase (protein-secreting) | H2O + ATP → Phosphate + H+ + ADP | cytosol | 7.1.2.2 | LR134375_1_1586 | -
UTP:ammonia ligase(ADP-forming) | NH3 + ATP + UTP → Phosphate + 2 H+ + ADP + CTP | cytosol | 6.3.4.2 | LR134375_1_1647 | -
UTP:L-glutamine amido-ligase (ADP-forming) | H2O + ATP + L-Glutamine + UTP → Phosphate + 2 H+ + ADP + L-Glutamate + CTP | cytosol | 6.3.4.2 | LR134375_1_1647 | -

Genes: LR134375_1_1586, LR134375_1_1647